IAI1 (PaulineGHG/aucomana): L-tryptophan degradation II (via pyruvate)
Organism: an organism or community that the file does not name
3 reactions and 1 gene.

reaction | equation | compartment | EC | gene rule | PMID
RXN-15578: tryptophanase/L-cysteine desulfhydrase, PLP-dependent | L-tryptophan <-> indole + 2-aminoprop-2-enoate | cytosol | - | ECIAI1_3887 | -
RXN-15124 | 2-aminoprop-2-enoate -> 2-iminopropanoate | cytosol | - | - | -
RXN-15127 | 2-iminopropanoate + H2O -> pyruvate + ammonium | cytosol | - | - | -